Path2Models BMID000000141487: Penicillin and cephalosporin biosynthesis
Organism: Beutenbergia cavernae (strain ATCC BAA-8 / DSM 12333 / NBRC 16432)
2 reactions and 3 genes.
The model assigns no subsystems; reactions are grouped by the KEGG pathway of their KEGG reaction, so a group may be only a fragment of its pathway. Arrows are two-way because the pipeline did not curate directions.

- H2O + penicillin <-> 6-aminopenicillanic acid zwitterion + fatty acid anion in the intracellular. Penicillin amidohydrolase (EC 3.5.1.11), encoded by Bcav_0903.
- H(+) + deacetylcephalosporin C(1-) + acetate <-> cephalosporin C(1-) + H2O in the intracellular. Cephalosporin-C acetylhdrolase (EC 3.1.1.41), encoded by Bcav_1058 or Bcav_4056.

Genes: Bcav_0903, Bcav_1058, Bcav_4056